Vitamin B6 metabolism in Gardnerella vaginalis
Subsystem of 2702.453 (emmamglass/bacterialvaginosis_interactions), a genome-scale metabolic model of Gardnerella vaginalis. It holds 5 reactions and 3 genes.
The model file names no subsystems; reactions are grouped by the subsystem or pathway that their identifiers have in BiGG, VMH, KEGG or MetaCyc, so a group may be only a fragment of its pathway.
Gene identifiers with a prefix, such as gva:HMPREF0424_1019, appear to be sequence matches in KEGG and can belong to other species.

1. O-Phospho-4-hydroxy-L-threonine phospho-lyase (adding water), EC 4.2.3.1
   4-(Phosphonooxy)-threonine + H2O => 4-Hydroxy-L-threonine + Phosphate  (cytosol)
   Genes: gva:HMPREF0424_1019

2. PYRIDOXINE-4-DEHYDROGENASE-RXN, EC 1.1.1.65
   Pyridoxol + NADP <=> Pyridoxal + NADPH + H+  (cytosol)
   Genes: gva:HMPREF0424_0214

3. ATP:pyridoxal 5'-phosphotransferase, EC 2.7.1.35
   ATP + Pyridoxal <=> Pyridoxal phosphate + ADP + H+  (cytosol)

4. NAD-dependent threonine 4-phosphate dehydrogenase, EC 1.1.1.262
   NAD + 4-(Phosphonooxy)-threonine <=> 2-Amino-3-oxo-4-phosphonooxybutyrate + NADH + H+  (cytosol)
   Genes: rhj:HZY79_12550

5. rxn05116
   H+ + 2-Amino-3-oxo-4-phosphonooxybutyrate => 3-Amino-2-oxopropyl phosphate + CO2  (cytosol)
   Genes: rhj:HZY79_12550

Genes: gva:HMPREF0424_1019, gva:HMPREF0424_0214, rhj:HZY79_12550